AGORA2 Clostridioides difficile QCD 63q42, a genome-scale metabolic model of Clostridioides difficile QCD 63q42: subsystems with one or two reactions

Chlorocyclohexane and chlorobenzene degradation
- 2-Chloro-cis,cis-muconate + H+ <=> Hydrochloric Acid + trans-4-Carboxymethylenebut-2-en-4-olide in the cytosol. 2-chloro-2,5-dihydro-5-oxofuran-2-acetate lyase (decyclizing), encoded by WP_009897597.1.
- 2-Chloro-2,5-dihydro-5-oxofuran-2-acetate <=> 3-Chloro-cis,cis-muconate + H+ in the cytosol. (2R)-2-chloro-2,5-dihydro-5-oxofuran-2-acetate lyase (ring-opening), encoded by WP_009897597.1.

Cyanoamino acid metabolism
- L-3-Cyanoalanine + 2 H+ <=> 3-Aminopropiononitrile + CO2 in the cytosol. 3-cyano-L-alanine carboxy-lyase (3-aminopropiononitrile-forming), encoded by WP_009897704.1.
- (Z)-Phenylacetaldehyde oxime <=> Benzyl cyanide + H2O in the cytosol. (Z)-phenylacetaldehyde-oxime hydro-lyase, encoded by WP_009895473.1 or WP_003437830.1 or QAB_RS0210385 or QAB_RS0220000.

Steroid metabolism
- Acetyl-CoA + cortisol <=> CoA + Hydrocortisone acetate in the cytosol. Acetyl-CoA:cortisol O-acetyltransferase, encoded by epsC.

Tropane, piperidine and pyridine alkaloid biosynthesis
- Acetyl-CoA + Pseudotropine <=> Acetylpseudotropine + CoA in the cytosol. acetyl-CoA:pseudotropine O-acetyltransferase, encoded by ptb or KNZ77_RS03910 or WP_009897622.1.
- Acyl coenzyme A + Pseudotropine <=> CoA + H+ + O-Acylpseudotropine in the cytosol. acyl-CoA:pseudotropine O-acyltransferase, encoded by ptb or KNZ77_RS03910 or WP_009897622.1.

Phosphonate and phosphinate metabolism
- (2-Aminoethyl)phosphonate + Pyruvate => L-alanine + Phosphonoacetaldehyde in the cytosol. 2 aminoethylphosphonate pyruvate transaminase (EC 2.6.1.37), encoded by QAB_RS0216720.

Tetrahydrobiopterin metabolism
- H2O + H+ + Sepiapterin <=> Ammonium + Xanthopterin-B2 in the cytosol. Sepiapterin aminohydrolase, encoded by QAB_RS0215975.
- GTP + H2O => 7,8-dihydroneopterin 3-triphosphate(4-) + Formate + H+ in the cytosol. GTP Cyclohydrolase I (EC 3.5.4.16), encoded by 479831.4.610_1.peg.

Atrazine degradation
- Biuret + H2O <=> Allophanate + Ammonium in the cytosol. biuret amidohydrolase, encoded by def or WP_009897783.1 or QAB_RS0215350 or QAB_RS0211065.
- Biuret + H2O + H+ <=> CO2 + Ammonium + Urea in the cytosol. Biuret amidohydrolase, encoded by def or QAB_RS0215350 or QAB_RS0211065 or WP_009897783.1.

C5-branched dibasic acid metabolism
- (3S)-Citryl-CoA <=> Acetyl-CoA + H+ + Oxaloacetate in the cytosol. (3S)-citryl-CoA oxaloacetate-lyase (acetyl-CoA-forming), encoded by QAB_RS0208960 or WP_009896365.1 or WP_003438164.1.

Toluene degradation
- 4-Methylmuconolactone <=> 3-Methylmuconolactone in the cytosol. 4-Carboxymethyl-4-methylbut-2-en-1,4-olide methylmutase, encoded by WP_003425290.1.

Polyketide sugar unit biosynthesis
- CDP-4-dehydro-3-6-dideoxy-D-glucose + H2O + NAD+ <=> CDP-4-dehydro-6-deoxy-D-glucose + H+ + NADH in the cytosol. CDP-4-dehydro-3,6-dideoxy-D-glucose:NAD+ 3-oxydoreductase, encoded by KNZ77_RS10150.
- CDP-4-dehydro-3-6-dideoxy-D-glucose + H2O + NADP+ <=> CDP-4-dehydro-6-deoxy-D-glucose + H+ + NADPH in the cytosol. CDP-4-dehydro-3,6-dideoxy-D-glucose:NADP+ 3-oxydoreductase, encoded by KNZ77_RS10150.

Aminobenzoate degradation
- Dihydrophloroglucinol + H2O <=> 3-Hydroxy-5-oxohexanoate + H+ in the cytosol. Dihydrophloroglucinol hydrolase, encoded by QAB_RS0219785.

Nicotine degradation
- 2,6-Dihydroxypseudooxynicotine + H2O <=> 2,6-Dihydroxypyridine + 4-Methylaminobutyrate + H+ in the cytosol. 2,6-dihydroxypseudooxynicotine hydrolase, encoded by QAB_RS0219785.

Vitamin C metabolism
- (4R,5S)-4,5,6-trihydroxy-2,3-dioxohexanoate + H2O => CO2 + L-lyxonate in the cytosol. 2, 3-Dioxo-L-Gulonate Decarboxylase (L-Lyxonate-Forming) (EC 4.1.1.-), encoded by WP_009897704.1.
- (4R,5S)-4,5,6-trihydroxy-2,3-dioxohexanoate + H2O => CO2 + L-xylonate in the cytosol. 2, 3-Dioxo-L-Gulonate Decarboxylase (L-Xylonate-Forming) (EC 4.1.1.-), encoded by WP_009897704.1.

Alkaloid synthesis
- ecgonine <=> pseudoecgonine in the cytosol. Ecgonine Isomerase, cytoplasmic, encoded by QAB_RS0204435.

Ascorbate and aldarate metabolism
- D-Galactarate => 5-Dehydro-4-deoxy-D-glucarate + H2O in the cytosol. galactarate dehydratase (EC 4.2.1.42), encoded by WP_003439843.1 or (QAB_RS0203555 or WP_009895320.1).

tRNA Charging
- L-Glutamyl-tRNA(Glu) + H+ + NADPH => L-Glutamate 1-semialdehyde + NADP+ + tRNA (Glu) in the cytosol. glutamyl-tRNA reductase (EC 1.2.1.70), no gene assigned.
- ATP + L-glutamate + tRNA (Glu) => AMP + L-Glutamyl-tRNA(Glu) + Diphosphate in the cytosol. Glutamyl-tRNA synthetase (EC 6.1.1.17), encoded by QAB_RS0202650.

Bile acid synthesis
- 3a,7a-Dihydroxy-5b-24-oxocholestanoyl-CoA + CoA => chenodeoxycholoyl coenzyme a + Propanoyl-CoA in the cytosol. Propanoyl Coenzyme A C-Acyltransferase cytosolic, encoded by QAB_RS0210580.
- NAD+ + 5beta-cholestane-3alpha,7alpha,26-triol <=> H+ + NADH + 3alpha,7alpha-dihydroxy-5beta-cholestan-26-al in the cytosol. Alcohol Dehydrogenase Bile Acid Biosynthesis, encoded by QAB_RS0217750 or WP_009898196.1 or QAB_RS0204135 or QAB_RS22090 or QAB_RS0217000 or KNZ77_RS09250 or QAB_RS0217200 or WP_009895359.1 or QAB_RS0214065 or KNZ77_RS15350.

Biosynthesis of siderophore group nonribosomal peptides
- H2O + Isochorismate => 2,3-Dihydro-2,3-dihydroxybenzoate + Pyruvate in the cytosol. isochorismatase (EC 3.3.2.1), encoded by QAB_RS0208855 or WP_009896338.1.
- Isochorismate => Pyruvate + Salicylic acid, o-Hydroxybenzoic acid in the cytosol. Isochorismate pyruvate-lyase (salicylate-forming) (EC 4.1.99.-), encoded by QAB_RS0203830 or splB.

Lipopolysaccharide biosynthesis
- CTP + 3-Deoxy-D-manno-2-octulosonate => CMP-3-deoxy-D-manno-octulosonate + Diphosphate in the cytosol. 3-deoxy-manno-octulosonate cytidylyltransferase (EC 2.7.7.38), encoded by KNZ77_RS10455 or QAB_RS0212980.
- dTDP-4-dehydro-6-deoxy-L-mannose(2-) + H+ + NADPH <=> dTDP-L-rhamnose + NADP+ in the cytosol. dTDP-4-dehydrorhamnose reductase, reversible (EC 1.1.1.133), encoded by QAB_RS0203540 or QAB_RS0203540.

Taurine and hypotaurine metabolism
- L-cysteate(1-) + H+ => CO2 + Taurine in the cytosol. 3-Sulfoalanine Carboxy-Lyase (EC 4.1.1.15, 4.1.1.29), encoded by QAB_RS0206595 or WP_009898754.1 or WP_009895922.1.
- L-arginine + Taurine <=> Ornithine + Taurocyamine in the cytosol. L-arginine:taurine amidinotransferase, encoded by QAB_RS0214000 or QAB_RS0217760 or QAB_RS0212835 or fsa or KNZ77_RS15355.

Histone phosphorylation
- Protein serine <=> [Protein]-D-serine in the cytosol. [Protein]-L-serine epimerase, encoded by QAB_RS0220510 or murI.
- ATP + Protein histidine => ADP + H+ + Protein N-pros-phosphohistidine in the cytosol. ATP:protein-L-histidine N(pi)-phosphotransferase, encoded by KNZ77_RS05735 or QAB_RS0207540.

Limonene and pinene degradation
- cis-2-Methyl-5-isopropylhexa-2,5-dienal + H2O + NAD+ <=> cis-2-Methyl-5-isopropylhexa-2,5-dienoic acid + 2 H+ + NADH in the cytosol. cis-2-Methyl-5-isopropylhexa-2,5-dienal dehydrogenase, encoded by QAB_RS0218465 or KNZ77_RS16025.
- H2O + NAD+ + trans-2-Methyl-5-isopropylhexa-2,5-dienal <=> 2 H+ + NADH + trans-2-Methyl-5-isopropylhexa-2,5-dienoic acid in the cytosol. trans-2-Methyl-5-isopropylhexa-2,5-dienal dehydrogenase, encoded by QAB_RS0218465 or KNZ77_RS16025.

Chloroalkane and chloroalkene degradation
- Acetaldehyde + CO2 => H+ + 3-oxopropanoate in the cytosol. 3-oxopropanoate synthase (EC 4.1.1.-), encoded by WP_009897704.1.

Naphthalene degradation
- 2-Methylnaphthalene + Fumarate => Naphthyl-2-methyl-succinic acid in the cytosol. Spore photoproduct lyase (EC 4.1.99.-), encoded by splB or QAB_RS0203830.

Oxalate metabolism
- ATP + CoA + H+ + oxalate(2-) <=> AMP + oxalyl-CoA + Diphosphate in the cytosol. Oxalate:CoA ligase (AMP-forming) (EC 6.2.1.8), encoded by QAB_RS0219825.

Oxidative phosphorylation
- H2O + Diphosphate => H+ + 2 phosphate in the cytosol. Inorganic Diphosphatase (EC 3.6.1.1), encoded by QAB_RS21415 or WP_009895399.1.

Vitamin A metabolism
- NAD+ + All-trans-Retinol <=> H+ + NADH + All-trans-Retinal in the cytosol. Retinol Dehydrogenase (All-Trans) (EC 1.1.1.1, 1.1.1.105), encoded by KNZ77_RS15350 or QAB_RS0214065 or WP_009895359.1 or QAB_RS0217200 or KNZ77_RS09250 or QAB_RS0217000 or WP_009898196.1 or QAB_RS22090 or QAB_RS0204135 or QAB_RS0217750.
- All-trans-Retinol <=> 11-cis-retinol in the cytosol. Retinol Isomerase (11-Cis) (EC 5.2.1.7), encoded by tpiA.

Lipoate metabolism
- ATP + Lipoate <=> lipoyl-AMP(1-) + Diphosphate in the cytosol. RE1944 (EC 2.3.1.65), encoded by QAB_RS0202625 or QAB_RS0210515 or QAB_RS0205845.

Isoquinoline alkaloid biosynthesis
- 1,2-Dehydroreticulinium + NADPH <=> NADP+ + (R)-Reticuline in the cytosol. (R)-reticuline:NADP+ oxidoreductase, encoded by KNZ77_RS11765 or KNZ77_RS10335.

Carbon fixation in photosynthetic organisms
- H2O + Sedoheptulose 1,7-bisphosphate => phosphate + Sedoheptulose 7-phosphate in the cytosol. Sedoheptulose 1,7-bisphosphate 1-phosphohydrolase, encoded by QAB_RS0205865 or QAB_RS0213275 or WP_009895786.1.

Selenoamino acid metabolism
- H2O + Se-Adenosylselenohomocysteine => Adenosine + Selenohomocysteine in the cytosol. Se-Adenosylselenohomocysteine Hydrolase (EC 3.3.1.1), encoded by WP_009896338.1 or QAB_RS0208855.
- ATP + H2O + Selenide => AMP + phosphate + Selenophosphate in the cytosol. Selenophosphate Synthase (EC 2.7.9.3), encoded by QAB_RS0214880 or (WP_009895205.1 or QAB_RS0203020).

ROS detoxification
- 2 H+ + 2 superoxide => Hydrogen peroxide + O2 in the cytosol. Superoxide Dismutase (EC 1.15.1.1), encoded by QAB_RS0210400.
- Hydrogen peroxide + Reduced thioredoxin => 2 H2O + Oxidized thioredoxin in the cytosol. hydrogen peroxide reductase (thioredoxin) (EC 1.11.1.7), encoded by QAB_RS0214130 or QAB_RS0210700 or QAB_RS0217330 or WP_009896450.1.

Others
- ATP + Dephospho-CoA + H+ <=> Adenine + 2-(5-triphosphoribosyl)-3-dephospho-CoA in the cytosol. triphosphoribosyl-dephospho-CoA synthase, encoded by QAB_RS0215405 or QAB_RS0220080 or upp.
- H2O + Peptide-L-methionine + Oxidized thioredoxin <=> Peptide-L-methionine (R)-S-oxide + Reduced thioredoxin in the cytosol. Peptide-methionine thioredoxin-disulfide S-oxidoreductase, encoded by QAB_RS0213145.

Unassigned
- ATP + D-glycerate => 3-Phospho-D-glycerate + ADP + H+ in the cytosol. ATP:(R)-Glycerate 3-Phosphotransferase Ec:2.7.1.31, encoded by (WP_009898153.1 or QAB_RS0217610) or QAB_RS0208450.